Pentose and glucuronate interconversions - Enterobacter hormaechei subsp. steigerwaltii
KEGG pathway ecly00040
Organism: Enterobacter hormaechei subsp. steigerwaltii (Prokaryotes > Bacteria > Enterobacteria > Enterobacter)
Genes are placed on KEGG's reference pathway by orthology. The organism may not use every step.
Class: Metabolism > Carbohydrate metabolism

Glucuronate degradation, glucuronate => pyruvate + glyceraldehyde-3P (module M00061, complete in this genome)
Step 1: D-Glucuronate <=> D-Fructuronate (R01482, EC 5.3.1.12). Catalysed by glucuronate isomerase: LI62_10885, LI62_21580.
Step 2: D-Fructuronate <=> D-Mannonate. D-Mannonate + NAD+ <=> D-Fructuronate + NADH + H+ (R02454, EC 1.1.1.57). Catalysed by fructuronate reductase: LI62_10895.
Step 3: D-Mannonate <=> 2-Dehydro-3-deoxy-D-gluconate. D-Mannonate <=> 2-Dehydro-3-deoxy-D-gluconate + H2O (R05606, EC 4.2.1.8). Catalysed by mannonate dehydratase: LI62_16500; mannonate dehydratase: LI62_10870.
Step 4: 2-Dehydro-3-deoxy-D-gluconate <=> 2-Dehydro-3-deoxy-6-phospho-D-gluconate. ATP + 2-Dehydro-3-deoxy-D-gluconate <=> ADP + 2-Dehydro-3-deoxy-6-phospho-D-gluconate (R01541, EC 2.7.1.45). Catalysed by 2-dehydro-3-deoxygluconokinase: LI62_01535, LI62_23700.
Step 5: 2-Dehydro-3-deoxy-6-phospho-D-gluconate <=> Pyruvate + D-Glyceraldehyde 3-phosphate. 2-Dehydro-3-deoxy-6-phospho-D-gluconate <=> D-Glyceraldehyde 3-phosphate + Pyruvate (R05605, EC 4.1.2.14). Catalysed by 2-dehydro-3-deoxyphosphogluconate aldolase / (4S)-4-hydroxy-2-oxoglutarate aldolase: LI62_14940.

Galacturonate degradation, bacteria, galacturonate => pyruvate + glyceraldehyde-3P (module M00631, complete in this genome)
Step 1: D-Galacturonate <=> D-Tagaturonate (R01983, EC 5.3.1.12). Catalysed by glucuronate isomerase: LI62_10885, LI62_21580.
Step 2: D-Tagaturonate => D-Altronate. D-Altronate + NAD+ <=> D-Tagaturonate + NADH + H+ (R02555, EC 1.1.1.58). Catalysed by tagaturonate reductase: LI62_11555.
Step 3: D-Altronate => 2-Dehydro-3-deoxy-D-gluconate. D-Altronate <=> 2-Dehydro-3-deoxy-D-gluconate + H2O (R01540, EC 4.2.1.7). Catalysed by altronate hydrolase: LI62_21575.
Step 4: 2-Dehydro-3-deoxy-D-gluconate <=> 2-Dehydro-3-deoxy-6-phospho-D-gluconate. Reaction R01541 (LI62_01535, LI62_23700), as in step 4 of module M00061.
Step 5: 2-Dehydro-3-deoxy-6-phospho-D-gluconate <=> Pyruvate + D-Glyceraldehyde 3-phosphate. Reaction R05605 (LI62_14940), as in step 5 of module M00061.

Further reactions
UDP-glucose <=> UDP-glucuronate. UDP-glucose + H2O + 2 NAD+ <=> UDP-glucuronate + 2 NADH + 2 H+ (R00286, EC 1.1.1.22). Catalysed by UDPglucose 6-dehydrogenase: LI62_15810.
D-Xylulose <=> D-Xylulose 5-phosphate. ATP + D-Xylulose <=> ADP + D-Xylulose 5-phosphate (R01639, EC 2.7.1.17). Catalysed by xylulokinase: LI62_16105, LI62_23850.
Pectin => Pectate. Pectin + n H2O <=> n Methanol + Pectate (R02362, EC 3.1.1.11). Catalysed by pectinesterase: LI62_07360.
D-Glucose 1-phosphate => UDP-glucose. UTP + D-Glucose 1-phosphate <=> Diphosphate + UDP-glucose (R00289, EC 2.7.7.9). Catalysed by UTP--glucose-1-phosphate uridylyltransferase: LI62_14225, LI62_15885.
L-Gulonate <=> D-Fructuronate. L-Gulonate + NAD+ <=> D-Fructuronate + NADH + H+ (R10848, EC 1.1.1.380). Catalysed by L-gulonate 5-dehydrogenase: LI62_10875.
3-Dehydro-L-gulonate <=> (4R,5S)-4,5,6-Trihydroxy-2,3-dioxohexanoate. 3-Dehydro-L-gulonate + NAD+ <=> (4R,5S)-4,5,6-Trihydroxy-2,3-dioxohexanoate + NADH + H+ (R02637, EC 1.1.1.130). Catalysed by 3-dehydro-L-gulonate 2-dehydrogenase: LI62_23905.
3-Dehydro-L-gulonate <=> (4R,5S)-4,5,6-Trihydroxy-2,3-dioxohexanoate. 3-Dehydro-L-gulonate + NADP+ <=> (4R,5S)-4,5,6-Trihydroxy-2,3-dioxohexanoate + NADPH + H+ (R02639, EC 1.1.1.130). Catalysed by 3-dehydro-L-gulonate 2-dehydrogenase: LI62_23905.
3-Dehydro-L-gulonate => 3-Dehydro-L-gulonate 6-phosphate. 3-Dehydro-L-gulonate + ATP <=> 3-Dehydro-L-gulonate 6-phosphate + ADP (R07127, EC 2.7.1.53). Catalysed by L-xylulokinase: LI62_23925.
3-Dehydro-L-gulonate 6-phosphate => L-Xylulose 5-phosphate. 3-Dehydro-L-gulonate 6-phosphate + H+ <=> L-Xylulose 5-phosphate + CO2 (R07125, EC 4.1.1.85). Catalysed by 3-dehydro-L-gulonate-6-phosphate decarboxylase: ulaD (LI62_02660), sgbH (LI62_23930).
L-Xylulose <=> L-Xylulose 5-phosphate. ATP + L-Xylulose <=> ADP + L-Xylulose 5-phosphate (R01901, EC 2.7.1.53). Catalysed by L-xylulokinase: LI62_23925.
L-Xylulose <=> L-Xylulose 1-phosphate. ATP + L-Xylulose <=> ADP + L-Xylulose 1-phosphate (R01902, EC 2.7.1.5). Catalysed by rhamnulokinase: LI62_24420.
L-Xylulose 1-phosphate <=> Glycerone phosphate + Glycolaldehyde (R01785, EC 4.1.2.19). Catalysed by rhamnulose-1-phosphate aldolase: LI62_24430.
D-Xylonate <=> 2-Dehydro-3-deoxy-D-xylonate. D-Xylonate <=> 2-Dehydro-3-deoxy-D-xylonate + H2O (R02429, EC 4.2.1.82). Catalysed by xylonate dehydratase: LI62_03030.
2-Dehydro-3-deoxy-D-xylonate <=> Pyruvate. 2-Dehydro-3-deoxy-D-xylonate <=> Pyruvate + Glycolaldehyde (R01782, EC 4.1.2.28). Catalysed by 2-dehydro-3-deoxy-D-pentonate aldolase: LI62_03025.
D-Xylose <=> D-Xylulose (R01432, EC 5.3.1.5). Catalysed by xylose isomerase: LI62_23855.
D-Xylulose <=> D-Lyxose (R01898, EC 5.3.1.15). Catalysed by D-lyxose ketol-isomerase: LI62_02145.
4-(4-Deoxy-alpha-D-gluc-4-enuronosyl)-D-galacturonate => 5-Dehydro-4-deoxy-D-glucuronate. 4-(4-Deoxy-alpha-D-gluc-4-enuronosyl)-D-galacturonate <=> 2 5-Dehydro-4-deoxy-D-glucuronate (R04382, EC 4.2.2.6). Catalysed by oligogalacturonide lyase: LI62_19735.
5-Dehydro-4-deoxy-D-glucuronate <=> (4S)-4,6-Dihydroxy-2,5-dioxohexanoate (R04383, EC 5.3.1.17). Catalysed by 4-deoxy-L-threo-5-hexosulose-uronate ketol-isomerase: LI62_19730.
Digalacturonate => 4-Deoxy-L-threo-hex-4-enopyranuronate. Digalacturonate <=> 4-Deoxy-L-threo-hex-4-enopyranuronate + D-Galacturonate (R13198, EC 4.2.2.6). Catalysed by oligogalacturonide lyase: LI62_19735.
4-Deoxy-L-threo-hex-4-enopyranuronate <=> 5-Dehydro-4-deoxy-D-glucuronate (R13196, EC 4.2.99.25). Catalysed by unsaturated pyranuronate lyase: LI62_19690.
2-Dehydro-3-deoxy-D-gluconate <=> (4S)-4,6-Dihydroxy-2,5-dioxohexanoate. 2-Dehydro-3-deoxy-D-gluconate + NAD+ <=> (4S)-4,6-Dihydroxy-2,5-dioxohexanoate + NADH + H+ (R01542, EC 1.1.1.127). Catalysed by 2-dehydro-3-deoxy-D-gluconate 5-dehydrogenase: LI62_09875, LI62_19725.
D-Ribulose 5-phosphate <=> D-Xylulose 5-phosphate (R01529, EC 5.1.3.1). Catalysed by ribulose-phosphate 3-epimerase: LI62_22875.
D-Arabinose <=> D-Ribulose (R01577, EC 5.3.1.3). Catalysed by L-fucose/D-arabinose isomerase: fucI (LI62_05370).
D-Ribulose <=> D-Ribulose 5-phosphate. ATP + D-Ribulose <=> ADP + D-Ribulose 5-phosphate (R01526, EC 2.7.1.16, 2.7.1.47). Catalysed by L-ribulokinase: LI62_04040; D-ribulokinase: LI62_05350, LI62_16130.
D-Ribulose => D-Ribulose 1-phosphate. ATP + D-Ribulose <=> ADP + D-Ribulose 1-phosphate (R12695, EC 2.7.1.51). Catalysed by L-fuculokinase: LI62_05375.
D-Ribulose 1-phosphate <=> Glycerone phosphate + Glycolaldehyde (R12696, EC 4.1.2.17). Catalysed by L-fuculose-phosphate aldolase: LI62_05340.
L-Arabinose <=> L-Ribulose (R01761, EC 5.3.1.4). Catalysed by L-arabinose isomerase: LI62_04035.
L-Ribulose <=> L-Ribulose 5-phosphate. ATP + L-Ribulose <=> ADP + L-Ribulose 5-phosphate (R02439, EC 2.7.1.16). Catalysed by L-ribulokinase: LI62_04040.
L-Ribulose 5-phosphate <=> L-Xylulose 5-phosphate (R03244, EC 5.1.3.22). Catalysed by L-ribulose-5-phosphate 3-epimerase: LI62_02665, LI62_23935.
L-Ribulose 5-phosphate <=> D-Xylulose 5-phosphate (R05850, EC 5.1.3.4). Catalysed by L-ribulose-5-phosphate 4-epimerase: araD (LI62_02670), araD (LI62_04030), araD (LI62_23940).
Ribitol <=> D-Ribulose. Ribitol + NAD+ <=> D-Ribulose + NADH + H+ (R01895, EC 1.1.1.56). Catalysed by ribitol 2-dehydrogenase: LI62_16125.
D-Arabitol <=> D-Xylulose. D-Arabitol + NAD+ <=> D-Xylulose + NADH + H+ (R05604, EC 1.1.1.11). Catalysed by D-arabinitol 4-dehydrogenase: LI62_16110.

Modules complete in this genome
Glucuronate degradation, glucuronate => pyruvate + glyceraldehyde-3P (M00061)
Galacturonate degradation, bacteria, galacturonate => pyruvate + glyceraldehyde-3P (M00631)
